Murein Biosynthesis in Pantoea dispersa
Subsystem of Pantoea.dispersa_29_model (LanCong07/maize), a genome-scale metabolic model of Pantoea dispersa. It holds 7 reactions and 1 gene.
The model file names no subsystems; reactions are grouped by the subsystem or pathway that their identifiers have in BiGG, VMH, KEGG or MetaCyc, so a group may be only a fragment of its pathway.

reaction | equation | compartment | EC | gene rule | PMID
N-Acetylneuraminate pyruvate-lyase | N-Acetyl-D-mannosamine + H2O + Phosphoenolpyruvate <-> N-Acetylneuraminate + Phosphate | cytosol | 2.5.1.56 | - | -
Murein L,D-carboxypeptidase (murein4p3p) (periplasm) | H2O + Two linked disacharide tetrapeptide and tripeptide murein units (uncrosslinked, middle of chain) -> D-Alanine + Two linked disacharide tripeptide murein units (uncrosslinked, middle of chain) | periplasm | 3.4.17.13 | - | -
Murein polymerizing transglycosylase | 2 Undecaprenyl-diphospho-N-acetylmuramoyl-(N-acetylglucosamine)-L-ala-D-glu-meso-2,6-diaminopimeloyl-D-ala-D-ala [cytosol] -> 2 H+ [cytosol] + Two linked disacharide pentapeptide murein units (uncrosslinked, middle of chain) [periplasm] + 2 Undecaprenyl diphosphate [cytosol] | several | - | bin1_fa_14 | -
Murein crosslinking transpeptidase 1A:(A2pm->D-ala) (periplasm) | Two linked disacharide pentapeptide murein units (uncrosslinked, middle of chain) -> D-Alanine + Two disacharide linked murein units, pentapeptide crosslinked tetrapeptide (A2pm->D-ala) (middle of chain) | periplasm | - | bin1_fa_14 | -
Murein L,D-carboxypeptidase (murein5px4p) (periplasm) | H2O + Two disacharide linked murein units, pentapeptide crosslinked tetrapeptide (A2pm->D-ala) (middle of chain) -> D-Alanyl-D-alanine + Two disacharide linked murein units, tripeptide crosslinked tetrapeptide (A2pm->D-ala) (middle of chain) | periplasm | 3.4.17.13 | - | -
Murein crosslinking transpeptidase 1B:(A2pm->A2pm) (periplasm) | Two linked disacharide pentapeptide murein units (uncrosslinked, middle of chain) -> D-Alanyl-D-alanine + Two disacharide linked murein units, pentapeptide corsslinked tripeptide (A2pm->A2pm) (middle of chain) | periplasm | - | bin1_fa_14 | -
Murein L,D-carboxypeptidase (murein5px3p) (periplasm) | H2O + Two disacharide linked murein units, pentapeptide corsslinked tripeptide (A2pm->A2pm) (middle of chain) -> D-Alanyl-D-alanine + Two disacharide linked murein units, tripeptide crosslinked tripeptide (A2pm->A2pm) (middle of chain) | periplasm | 3.4.17.13 | - | -